One subsystem of filtered-Reactions.tbl (DriesClose/Validation-PaRMMoSaHN), a genome-scale metabolic model of an organism or community that the file does not name: 23 reactions and 9 genes.

reaction | equation | compartment | EC | gene rule | PMID
D-Fructose-1,6-bisphosphate 1-phosphohydrolase | H2O + D-fructose-1,6-bisphosphate -> Phosphate + D-fructose-6-phosphate | cytosol | 3.1.3.11 | MAHDIM_01905 | -
D-Fructose 6-phosphate:D-glyceraldehyde-3-phosphate glycolaldehyde transferase | D-fructose-6-phosphate + Glyceraldehyde3-phosphate <-> D-Xylulose5-phosphate + D-Erythrose4-phosphate | cytosol | 2.2.1.1 | MAHDIM_09155 | -
D-Ribulose-5-phosphate 3-epimerase | D-Ribulose5-phosphate <-> D-Xylulose5-phosphate | cytosol | 5.1.3.1 | MAHDIM_11200 | -
Sedoheptulose-7-phosphate:D-glyceraldehyde-3-phosphate glycolaldehyde transferase | Glyceraldehyde3-phosphate + Sedoheptulose7-phosphate <-> ribose-5-phosphate + D-Xylulose5-phosphate | cytosol | 2.2.1.1 | MAHDIM_09155 | -
D-ribose-5-phosphate aldose-ketose-isomerase | ribose-5-phosphate <-> D-Ribulose5-phosphate | cytosol | 5.3.1.6 | MAHDIM_12650 | -
D-ribose-5-phosphate aldose-ketose-isomerase | alpha-D-Ribose 5-phosphate <-> D-Ribulose5-phosphate | cytosol | 5.3.1.6 | MAHDIM_12650 | -
sedoheptulose-7-phosphate:D-glyceraldehyde-3-phosphate glycolaldehydetransferase | ribose-5-phosphate + Aminofructose 6-phosphate <-> Sedoheptulose7-phosphate + Iminoerythrose 4-phosphate | cytosol | 2.2.1.1 | MAHDIM_09155 | -
D-Sedoheptulose-7-phosphate:thiamin diphosphate glycolaldehydetransferase | TPP + Sedoheptulose7-phosphate <-> ribose-5-phosphate + 2-(1,2-Dihydroxyethyl)-TPP | cytosol | 2.2.1.1 | MAHDIM_09155 | -
D-xylulose-5-phosphate:thiamin diphosphate glycolaldehydetransferase | TPP + D-Xylulose5-phosphate <-> Glyceraldehyde3-phosphate + 2-(1,2-Dihydroxyethyl)-TPP | cytosol | 2.2.1.1 | MAHDIM_09155 | -
D-glyceraldehyde-3-phosphate aldose-ketose-isomerase | Glyceraldehyde3-phosphate <-> Glycerone-phosphate | cytosol | 5.3.1.1 | MAHDIM_06465 | -
D-fructose-1,6-bisphosphate D-glyceraldehyde-3-phosphate-lyase (glycerone-phosphate-forming) | D-fructose-1,6-bisphosphate <-> Glycerone-phosphate + Glyceraldehyde3-phosphate | cytosol | 4.1.2.13, 4.1.2.7 | MAHDIM_11065 | -
Sedoheptulose 1,7-bisphosphate D-glyceraldehyde-3-phosphate-lyase | Sedoheptulose 1,7-bisphosphate <-> Glycerone-phosphate + D-Erythrose4-phosphate | cytosol | 4.1.2.13, 4.1.2.7 | MAHDIM_11065 | -
D-Fructose 1-phosphate D-glyceraldehyde-3-phosphate-lyase | D-fructose-1-phosphate <-> Glycerone-phosphate + D-Glyceraldehyde | cytosol | 4.1.2.13, 4.1.2.7 | MAHDIM_11065 | -
beta-D-fructose-1,6-bisphosphate D-glyceraldehyde-3-phosphate-lyase (glycerone-phosphate-forming) | 1,6-di-O-phosphonato-beta-D-fructofuranose <-> Glycerone-phosphate + Glyceraldehyde3-phosphate | cytosol | 4.1.2.13, 4.1.2.7 | MAHDIM_11065 | -
Sedoheptulose-7-phosphate:D-glyceraldehyde-3-phosphate glycolaldehyde transferase | Glyceraldehyde3-phosphate + Sedoheptulose7-phosphate <-> D-Xylulose5-phosphate + alpha-D-Ribose 5-phosphate | cytosol | 2.2.1.1 | MAHDIM_09155 | -
beta-D-Fructose 6-phosphate:D-glyceraldehyde-3-phosphate glycolaldehyde transferase | Glyceraldehyde3-phosphate + 6-O-phosphonato-beta-D-fructofuranose <-> D-Xylulose5-phosphate + D-Erythrose4-phosphate | cytosol | 2.2.1.1 | MAHDIM_09155 | -
sedoheptulose-7-phosphate:D-glyceraldehyde-3-phosphate glycolaldehydetransferase | Aminofructose 6-phosphate + alpha-D-Ribose 5-phosphate <-> Sedoheptulose7-phosphate + Iminoerythrose 4-phosphate | cytosol | 2.2.1.1 | MAHDIM_09155 | -
D-Sedoheptulose-7-phosphate:thiamin diphosphate glycolaldehydetransferase | TPP + Sedoheptulose7-phosphate <-> 2-(1,2-Dihydroxyethyl)-TPP + alpha-D-Ribose 5-phosphate | cytosol | 2.2.1.1 | MAHDIM_09155 | -
ATP:3-phospho-D-glycerate 1-phosphotransferase | ATP + 3-Phosphoglycerate <-> ADP + 1,3-Bisphospho-D-glycerate | cytosol | 2.7.2.3 | MAHDIM_01840 | -
D-Glyceraldehyde-3-phosphate:NADP+ oxidoreductase(phosphorylating) | H+ + NADPH + 1,3-Bisphospho-D-glycerate -> Phosphate + NADP + Glyceraldehyde3-phosphate | cytosol | 1.2.1.13 | MAHDIM_03160 or MAHDIM_12715 | -
beta-D-Fructose 1,6-bisphosphate 1-phosphohydrolase | H2O + 1,6-di-O-phosphonato-beta-D-fructofuranose -> Phosphate + 6-O-phosphonato-beta-D-fructofuranose | cytosol | 3.1.3.11 | MAHDIM_01905 | -
Fructose-bisphosphatase | H2O + 1,6-di-O-phosphonato-beta-D-fructofuranose -> Phosphate + D-fructose-6-phosphate | cytosol | 3.1.3.11 | MAHDIM_01905 | -
Ribulose Phosphate 3 Epimerase | L-ribulose-5-phosphate <-> L-Xylulose 5-phosphate | cytosol | 5.1.3.1 | MAHDIM_11200 | -

Subsystem: Calvin-Benson-Bassham cycle